A KEGG organism pathway
Organism: Streptococcus suis BM407 (serotype 2) (Prokaryotes > Bacteria > Bacilli > Streptococcus)
The steps and any description are KEGG's general ones. This genome's genes are matched to them by orthology.
Only part of this genome's gene assignments is listed here.

## Reaction sequence 1
1) alpha-D-Glucose => alpha-D-Glucose 6-phosphate. ATP + alpha-D-Glucose <=> ADP + alpha-D-Glucose 6-phosphate (R01786, EC 2.7.1.2). Catalysed by glucokinase: glkA2 (SSUBM407_0511), glkA1 (SSUBM407_1060).
2) alpha-D-Glucose 6-phosphate <=> D-Fructose 6-phosphate (R13199, EC 5.3.1.9). Catalysed by glucose-6-phosphate isomerase: pgi (SSUBM407_1906).
3) D-Fructose 6-phosphate => D-Fructose 1,6-bisphosphate. ATP + D-Fructose 6-phosphate <=> ADP + D-Fructose 1,6-bisphosphate (R00756, EC 2.7.1.11). Catalysed by 6-phosphofructokinase 1: pfk (SSUBM407_1320).
4) D-Fructose 1,6-bisphosphate <=> Glycerone phosphate + D-Glyceraldehyde 3-phosphate (R01068, EC 4.1.2.13). Catalysed by fructose-bisphosphate aldolase, class II: fba (SSUBM407_0302).
5) Glycerone phosphate <=> D-Glyceraldehyde 3-phosphate. D-Glyceraldehyde 3-phosphate <=> Glycerone phosphate (R01015, EC 5.3.1.1). Catalysed by triosephosphate isomerase (TIM): tpi (SSUBM407_0539).
6) D-Glyceraldehyde 3-phosphate <=> 3-Phospho-D-glyceroyl phosphate. D-Glyceraldehyde 3-phosphate + Orthophosphate + NAD+ <=> 3-Phospho-D-glyceroyl phosphate + NADH + H+ (R01061, EC 1.2.1.12). Catalysed by glyceraldehyde 3-phosphate dehydrogenase (phosphorylating): plr (SSUBM407_0148).
7) 3-Phospho-D-glyceroyl phosphate <=> 3-Phospho-D-glycerate. ATP + 3-Phospho-D-glycerate <=> ADP + 3-Phospho-D-glyceroyl phosphate (R01512, EC 2.7.2.3). Catalysed by phosphoglycerate kinase: pgk (SSUBM407_0149).
8) 3-Phospho-D-glycerate <=> 2-Phospho-D-glycerate. 2-Phospho-D-glycerate <=> 3-Phospho-D-glycerate (R01518, EC 5.4.2.11). Catalysed by 2,3-bisphosphoglycerate-dependent phosphoglycerate mutase: gpmA (SSUBM407_1527).
9) 2-Phospho-D-glycerate <=> Phosphoenolpyruvate. 2-Phospho-D-glycerate <=> Phosphoenolpyruvate + H2O (R00658, EC 4.2.1.11). Catalysed by enolase 1/2/3: eno (SSUBM407_1397).
10) Phosphoenolpyruvate => Pyruvate. ATP + Pyruvate <=> ADP + Phosphoenolpyruvate (R00200, EC 2.7.1.40). Catalysed by pyruvate kinase: pyk (SSUBM407_1319).

## Reaction sequence 2
1) Pyruvate + Thiamin diphosphate => 2-(alpha-Hydroxyethyl)thiamine diphosphate. Pyruvate + Thiamin diphosphate <=> 2-(alpha-Hydroxyethyl)thiamine diphosphate + CO2 (R00014, EC 1.2.4.1). Catalysed by pyruvate dehydrogenase E1 component subunit alpha: pdhA (SSUBM407_1710); pyruvate dehydrogenase E1 component subunit beta: pdhB (SSUBM407_1709).
2) 2-(alpha-Hydroxyethyl)thiamine diphosphate + Enzyme N6-(lipoyl)lysine <=> [Dihydrolipoyllysine-residue acetyltransferase] S-acetyldihydrolipoyllysine + Thiamin diphosphate (R03270, EC 1.2.4.1). Catalysed by pyruvate dehydrogenase E1 component subunit alpha: pdhA; pyruvate dehydrogenase E1 component subunit beta: pdhB.
3) [Dihydrolipoyllysine-residue acetyltransferase] S-acetyldihydrolipoyllysine <=> Acetyl-CoA + Enzyme N6-(dihydrolipoyl)lysine. Acetyl-CoA + Enzyme N6-(dihydrolipoyl)lysine <=> CoA + [Dihydrolipoyllysine-residue acetyltransferase] S-acetyldihydrolipoyllysine (R02569, EC 2.3.1.12). Catalysed by pyruvate dehydrogenase E2 component (dihydrolipoyllysine-residue acetyltransferase): pdhC (SSUBM407_1708).
  Alternative to steps 1-3: Pyruvate => Acetyl-CoA. Pyruvate + CoA + NAD+ <=> Acetyl-CoA + CO2 + NADH + H+ (R00209, EC 1.2.1.104). Catalysed by pyruvate dehydrogenase E1 component subunit alpha: pdhA; pyruvate dehydrogenase E1 component subunit beta: pdhB; dihydrolipoyl dehydrogenase: acoL (SSUBM407_1707); pyruvate dehydrogenase E2 component (dihydrolipoyllysine-residue acetyltransferase): pdhC.
4) Enzyme N6-(dihydrolipoyl)lysine <=> Enzyme N6-(lipoyl)lysine. Enzyme N6-(dihydrolipoyl)lysine + NAD+ <=> Enzyme N6-(lipoyl)lysine + NADH + H+ (R07618, EC 1.8.1.4). Catalysed by dihydrolipoyl dehydrogenase: acoL.

## Further reactions
  alpha-D-Glucose <=> beta-D-Glucose (R01602, EC 5.1.3.3). Catalysed by aldose 1-epimerase: SSUBM407_0395.
  beta-D-Glucose => beta-D-Glucose 6-phosphate. ATP + beta-D-Glucose <=> ADP + beta-D-Glucose 6-phosphate (R01600, EC 2.7.1.2). Catalysed by glucokinase: glkA2, glkA1.
  alpha-D-Glucose 6-phosphate <=> beta-D-Glucose 6-phosphate (R02739, EC 5.3.1.9). Catalysed by glucose-6-phosphate isomerase: pgi.
  alpha-D-Glucose 6-phosphate <=> beta-D-Fructose 6-phosphate (R02740, EC 5.3.1.9). Catalysed by glucose-6-phosphate isomerase: pgi.
  (S)-Lactate <=> Pyruvate. (S)-Lactate + NAD+ <=> Pyruvate + NADH + H+ (R00703, EC 1.1.1.27). Catalysed by L-lactate dehydrogenase: ldh (SSUBM407_0854).
  Ethanol <=> Acetaldehyde. Ethanol + NAD+ <=> Acetaldehyde + NADH + H+ (R00754, EC 1.1.1.1). Catalysed by acetaldehyde dehydrogenase / alcohol dehydrogenase: adhE (SSUBM407_0252); alcohol dehydrogenase, propanol-preferring: adhP (SSUBM407_0251).
  D-Glucose 1-phosphate <=> alpha-D-Glucose 6-phosphate (R00959, EC 5.4.2.2). Catalysed by phosphoglucomutase: pgmA (SSUBM407_1186).
  D-Glucose => alpha-D-Glucose 6-phosphate. Protein N(pi)-phospho-L-histidine + D-Glucose <=> Protein histidine + alpha-D-Glucose 6-phosphate (R02738, EC 2.7.1.199). Catalysed by glucose PTS system EIICB or EIICBA component: SSUBM407_0560.
  Salicin 6-phosphate => beta-D-Glucose 6-phosphate. Salicin 6-phosphate + H2O <=> Salicyl alcohol + beta-D-Glucose 6-phosphate (R05134, EC 3.2.1.86). Catalysed by 6-phospho-beta-glucosidase: SSUBM407_1932; 6-phospho-beta-glucosidase: SSUBM407_0170, SSUBM407_1385, SSUBM407_1931.
  Arbutin 6-phosphate => beta-D-Glucose 6-phosphate. Arbutin 6-phosphate + H2O <=> Hydroquinone + beta-D-Glucose 6-phosphate (R05133, EC 3.2.1.86). Catalysed by 6-phospho-beta-glucosidase: SSUBM407_1932; 6-phospho-beta-glucosidase: SSUBM407_0170, SSUBM407_1385, SSUBM407_1931.

The pathway described above: Glycolysis / Gluconeogenesis - Streptococcus suis BM407 (serotype 2)
KEGG pathway ssb00010
Class: Metabolism > Carbohydrate metabolism

Glycolysis is the process of converting glucose into pyruvate and generating small amounts of ATP (energy) and NADH (reducing power). It is a central pathway that produces important precursor metabolites: six-carbon compounds of glucose-6P and fructose-6P and three-carbon compounds of glycerone-P, glyceraldehyde-3P, glycerate-3P, phosphoenolpyruvate, and pyruvate. Acetyl-CoA, another important precursor metabolite, is produced by oxidative decarboxylation of pyruvate. When the enzyme genes of this pathway are examined in completely sequenced genomes, the reaction steps of three-carbon compounds from glycerone-P to pyruvate form a conserved core module, which is found in almost all organisms and which sometimes contains operon structures in bacterial genomes. Gluconeogenesis is a synthesis pathway of glucose from noncarbohydrate precursors. It is essentially a reversal of glycolysis with minor variations of alternative paths.

## Modules complete in this genome
  Glycolysis, core module involving three-carbon compounds (M00002)
  Glycolysis (Embden-Meyerhof pathway), glucose => pyruvate (M00001)
  Pyruvate oxidation, pyruvate => acetyl-CoA (M00307)
